One subsystem of 1496.6000.PATRIC.KEGGprot.bhi (csbl/cdifficile_diet_interactions), a genome-scale metabolic model of an organism or community that the file does not name: 19 reactions and 73 genes.
The model file names no subsystems; reactions are grouped by the subsystem or pathway that their identifiers have in BiGG, VMH, KEGG or MetaCyc, so a group may be only a fragment of its pathway.
The model names genes by KEGG entries, such as cdc:CD196_2134. These are probably homologs, not this organism's own genes.

1. D-Glucitol:NAD+ 2-oxidoreductase, EC 1.1.1.124, 1.1.1.138, 1.1.1.14
   NAD + Sorbitol <-> NADH + D-Fructose + H+  (cytosol)
   Genes: cdc:CD196_2134 or cdf:CD630_04900 or cdf:CD630_23240 or cdf:CD630_23230

2. Protein-N(pai)-phosphohistidine:sugar N(pai)-phosphotransferase, EC 2.7.1.69
   D-Fructose + Protein N-pros-phosphohistidine <-> D-fructose-1-phosphate + Protein histidine  (cytosol)
   Genes: cdf:CD630_30140 or cdc:CD196_2867 or cdf:CD630_25660 or pdc:CDIF630_03298 or puf:UFO1_3332 or pdc:CDIF630_03417 or cdf:CD630_25670 or cdf:CD630_02060 or lae:LBAT_0788 or cdc:CD196_2334 or gwc:GWCH70_3394 or hli:HLI_15845 or tep:TepRe1_2251 or cdf:CD630_31340 or cdf:CD630_30150 or far:ABE41_017920 or cdc:CD196_2124 or bpu:BPUM_0217 or roc:HF520_02025

3. D-Fructose 1-phosphate D-glyceraldehyde-3-phosphate-lyase, EC 4.1.2.13
   D-fructose-1-phosphate <-> Glycerone-phosphate + D-Glyceraldehyde  (cytosol)
   Genes: cdc:CD196_0388 or cdf:CD630_31350

4. L-Fuculose-1-Phosphate Lactaldehyde-Lyase, EC 4.1.2.17
   L-Fuculose1-phosphate <-> L-Lactaldehyde + Glycerone-phosphate  (cytosol)
   Genes: cdf:CD630_22770 or cdf:CD630_00450

5. Fructose-1-Phosphate Kinase, EC 2.7.1.56
   ATP + D-fructose-1-phosphate <-> ADP + H+ + D-fructose-1,6-bisphosphate  (cytosol)
   Genes: cdc:CD196_2125

6. Protein-N(pai)-phosphohistidine:sugar N(pai)-phosphotransferase, EC 2.7.1.69
   Sorbitol + Protein N-pros-phosphohistidine <-> D-mannitol-1-phosphate + Protein histidine  (cytosol)
   Genes: pdc:CDIF630_00883 or cdf:CD630_24180 or cdf:CD630_07670 or pdc:CDIF630_00884 or cdf:CD630_24140 or cdf:CD630_24170 or cdf:CD630_07640

7. D-sorbitol-6-phosphate:NAD 2-oxidoreductase, EC 1.1.1.140
   NAD + D-mannitol-1-phosphate <-> NADH + H+ + D-fructose-6-phosphate  (cytosol)
   Genes: cdf:CD630_07680

8. D-Mannitol-1-Phosphate:Nad+ 5-Oxidoreductase, EC 1.1.1.140
   NAD + D-mannitol-1-phosphate <-> NADH + H+ + 6-O-phosphonato-beta-D-fructofuranose  (cytosol)
   Genes: cdf:CD630_23310

9. ATP:D-fructose 6-phosphotransferase, EC 2.7.1.1, 2.7.1.4
   ATP + D-Fructose <-> ADP + H+ + 6-O-phosphonato-beta-D-fructofuranose  (cytosol)
   Genes: cdf:CD630_18060

10. D-mannose-6-phosphate aldose-ketose-isomerase, EC 5.3.1.8
   D-mannose-6-phosphate <-> 6-O-phosphonato-beta-D-fructofuranose  (cytosol)
   Genes: pyn:PNA2_1456 or cdf:CD630_24910

11. Diphosphate:Beta-D-Fructose-6-Phosphate 1-Phosphotransferase, EC 2.7.1.90
   PPi + 6-O-phosphonato-beta-D-fructofuranose <-> Phosphate + H+ + 1,6-di-O-phosphonato-beta-D-fructofuranose  (cytosol)
   Genes: cdf:CD630_31100

12. Protein-N(pai)-phosphohistidine:sugar N(pai)-phosphotransferase, EC 2.7.1.69
   beta-D-Mannose + Protein N-pros-phosphohistidine <-> D-mannose-6-phosphate + Protein histidine  (cytosol)
   Genes: cdf:CD630_32770 or pdc:CDIF630_03350 or abae:CL176_08740 or cdf:CD630_30700 or cdf:CD630_30690 or cdf:CD630_10740 or tto:Thethe_01739 or cdf:CD630_04930 or cdc:CD196_0451 or cdf:CD630_04910 or bcl:ABC4073 or bcoa:BF29_3047 or lca:LSEI_2776 or lzh:D1B17_12095 or cdf:CD630_32780 or tep:TepRe1_1697 or pdc:CDIF630_03351 or cdf:CD630_02840 or lcs:LCBD_0389

13. D-Mannose 6-phosphate 1,6-phosphomutase, EC 5.4.2.8
   D-Mannose1-phosphate <-> D-mannose-6-phosphate  (cytosol)
   Genes: lmf:LMOf2365_1901

14. Protein-N(pai)-phosphohistidine:sugar N(pai)-phosphotransferase, EC 2.7.1.69
   D-Mannitol + Protein N-pros-phosphohistidine <-> 1-O-phosphonato-D-mannitol + Protein histidine  (cytosol)
   Genes: dat:HRM2_08670 or cdf:CD630_23320 or cdc:CD196_2177 or esx:ESOMN_v1c03080

15. Protein-N(pai)-phosphohistidine:sugar N(pai)-phosphotransferase, EC 2.7.1.69
   L-Sorbose + Protein N-pros-phosphohistidine <-> L-Sorbose 1P + Protein histidine  (cytosol)
   Genes: cdy:F3K33_23370

16. alpha-D-Glucose aldose-ketose-isomerase, EC 5.3.1.5
   ALPHA-D-GLUCOSE <-> D-Fructose  (cytosol)
   Genes: cdf:CD630_30640

17. D-Allose-6-Phosphate Aldose-Ketose-Isomerase, EC 5.3.1.-
   D-Allose 6-phosphate <-> Allulose 6-phosphate  (cytosol)
   Genes: cdf:CD630_23200 or cdf:CD630_34800 or hor:Hore_17930

18. Mannose-1-Phosphate Guanylyltransferase, EC 2.7.7.13
   D-Mannose1-phosphate + GTP -> PPi + GDP-mannose  (cytosol)
   Genes: ful:C4N20_04100 or pyn:PNA2_1456 or cdf:CD630_27790

19. L-fucose:NAD+ 1-oxidoreductase, EC 1.1.1.122
   L-Fucose + NAD <-> L-Fucono-1,5-lactone + NADH + H+  (cytosol)
   Genes: rxy:Rxyl_3006

Genes: cdc:CD196_2134, cdf:CD630_04900, cdf:CD630_23240, cdf:CD630_23230, pdc:CDIF630_00883, cdf:CD630_24180, cdf:CD630_07670, pdc:CDIF630_00884, cdf:CD630_24140, cdf:CD630_24170, cdf:CD630_07640, cdf:CD630_30140, cdc:CD196_2867, cdf:CD630_25660, pdc:CDIF630_03298, puf:UFO1_3332, pdc:CDIF630_03417, cdf:CD630_25670, cdf:CD630_02060, lae:LBAT_0788, cdc:CD196_2334, gwc:GWCH70_3394, hli:HLI_15845, tep:TepRe1_2251, cdf:CD630_31340, cdf:CD630_30150, far:ABE41_017920, cdc:CD196_2124, bpu:BPUM_0217, roc:HF520_02025, cdf:CD630_32770, pdc:CDIF630_03350, abae:CL176_08740, cdf:CD630_30700, cdf:CD630_30690, cdf:CD630_10740, tto:Thethe_01739, cdf:CD630_04930, cdc:CD196_0451, cdf:CD630_04910, bcl:ABC4073, bcoa:BF29_3047, lca:LSEI_2776, lzh:D1B17_12095, cdf:CD630_32780, tep:TepRe1_1697, pdc:CDIF630_03351, cdf:CD630_02840, lcs:LCBD_0389, dat:HRM2_08670, cdf:CD630_23320, cdc:CD196_2177, esx:ESOMN_v1c03080, cdf:CD630_23200, cdf:CD630_34800, hor:Hore_17930, ful:C4N20_04100, pyn:PNA2_1456, cdf:CD630_27790, cdf:CD630_18060, cdf:CD630_22770, cdf:CD630_00450, cdf:CD630_24910, lmf:LMOf2365_1901, cdf:CD630_31100, cdc:CD196_0388, cdf:CD630_31350, cdf:CD630_30640, cdc:CD196_2125, cdf:CD630_07680, rxy:Rxyl_3006, cdf:CD630_23310, cdy:F3K33_23370

Subsystem: Fructose and mannose metabolism